Phenylalanine, tyrosine and tryptophan biosynthesis in Corynebacterium diphtheriae (strain HC01)
Subsystem of Path2Models BMID000000141628, a genome-scale metabolic model of Corynebacterium diphtheriae (strain HC01). It holds 29 reactions and 44 genes.
The model assigns no subsystems; reactions are grouped by the KEGG pathway of their KEGG reaction, so a group may be only a fragment of its pathway. Arrows are two-way because the pipeline did not curate directions.

1. L-serine hydro-lyase [adding 1-C-(indol-3-yl)glycerol 3-phosphate; L-tryptophan and glyceraldehyde-3-phosphate-forming], EC 4.2.1.20
   H2O + D-glyceraldehyde 3-phosphate + L-tryptophan zwitterion ⇌ L-serine + (1S,2R)-1-C-(indol-3-yl)glycerol 3-phosphate(2-)  (intracellular)
   Genes: CDHC01_2231 or CDHC01_2239 or CDHC01_2240 or MetaCyc_GHQ6_2293_MONOMER or MetaCyc_GHQ6_2301_MONOMER
   KEGG R02722

2. (1S,2R)-1-C-(indol-3-yl)glycerol 3-phosphate D-glyceraldehyde-3-phosphate-lyase, EC 4.1.2.8, 4.2.1.20
   indole + D-glyceraldehyde 3-phosphate ⇌ (1S,2R)-1-C-(indol-3-yl)glycerol 3-phosphate(2-)  (intracellular)
   Genes: CDHC01_2240 or MetaCyc_GHQ6_2293_MONOMER or MetaCyc_GHQ6_2301_MONOMER or MetaCyc_GHQ6_2302_MONOMER
   KEGG R02340

3. 1-(2-Carboxyphenylamino)-1-deoxy-D-ribulose-5-phosphate carboxy-lyase(cyclizing), EC 4.1.1.48
   H(+) + 1-(2-carboxylatophenylamino)-1-deoxy-D-ribulose 5-phosphate(3-) ⇌ CO(2) + H2O + (1S,2R)-1-C-(indol-3-yl)glycerol 3-phosphate(2-)  (intracellular)
   Genes: CDHC01_1493 or CDHC01_2235 or MetaCyc_GHQ6_1530_MONOMER or MetaCyc_GHQ6_2297_MONOMER
   KEGG R03508

4. prephenate hydro-lyase (decarboxylating; phenylpyruvate-forming), EC 1.3.1.12, 4.2.1.51, 4.2.1.91
   H(+) + prephenate ⇌ CO(2) + H2O + keto-phenylpyruvate  (intracellular)
   Genes: CDHC01_2136 or MetaCyc_GHQ6_2195_MONOMER
   KEGG R01373

5. L-arogenate hydro-lyase (decarboxylating; L-phenylalanine-forming), EC 4.2.1.51, 4.2.1.91
   H(+) + L-arogenate(1-) ⇌ CO(2) + H2O + L-phenylalanine  (intracellular)
   Genes: CDHC01_2136
   KEGG R00691

6. Prephenate:NAD+ oxidoreductase(decarboxylating), EC 1.3.1.12, 1.3.1.43, 1.3.1.52
   prephenate + NAD(+) ⇌ NADH(2-) + CO(2) + 3-(4-hydroxyphenyl)pyruvate  (intracellular)
   Genes: CDHC01_0200 or MetaCyc_GHQ6_210_MONOMER
   KEGG R01728

7. L-tyrosine:2-oxoglutarate aminotransferase, EC 2.6.1.1, 2.6.1.5, 2.6.1.57, 2.6.1.9
   2-oxoglutarate + L-tyrosine zwitterion ⇌ 3-(4-hydroxyphenyl)pyruvate + L-glutamate  (intracellular)
   Genes: CDHC01_0178 or CDHC01_1503 or CDHC01_1617
   KEGG R00734

8. Prephenate:NADP+ oxidoreductase(decarboxylating), EC 1.3.1.13, 1.3.1.43
   CO(2) + 3-(4-hydroxyphenyl)pyruvate + NADPH ⇌ NADP(+) + prephenate  (intracellular)
   Genes: CDHC01_0200 or MetaCyc_GHQ6_210_MONOMER
   KEGG R01730

9. Shikimate:NADP+ 3-oxidoreductase, EC 1.1.1.25, 1.1.1.282
   H(+) + NADPH + 3-Dehydroshikimate ⇌ NADP(+) + shikimate  (intracellular)
   Genes: CDHC01_0915 or CDHC01_1272 or MetaCyc_GHQ6_939_MONOMER or MetaCyc_GHQ6_1306_MONOMER
   KEGG R02413

10. ATP:shikimate 3-phosphotransferase, EC 2.7.1.71
   H(+) + 3-phosphoshikimate + ADP ⇌ ATP + shikimate  (intracellular)
   Genes: CDHC01_1270 or MetaCyc_GHQ6_1304_MONOMER
   KEGG R02412

11. Shikimate:pyrroloquinoline-quinone 3-oxidoreductase, EC 1.1.5.8, 1.1.99.25
   3-Dehydroshikimate + pyrroloquinoline quinol(3-) ⇌ pyrroloquinoline quinone + shikimate  (intracellular)
   Genes: CDHC01_0915 or CDHC01_1272
   KEGG R02415

12. shikimate:NAD+ 3-oxidoreductase, EC 1.1.1.-, 1.1.1.25, 1.1.1.282
   H(+) + NADH(2-) + 3-Dehydroshikimate ⇌ shikimate + NAD(+)  (intracellular)
   Genes: CDHC01_0915 or CDHC01_1272
   KEGG R06847

13. L-phenylalanine:NAD+ oxidoreductase (deaminating), EC 1.4.1.20, 1.4.1.9
   H2O + NAD(+) + L-phenylalanine ⇌ H(+) + NADH(2-) + NH4(+) + keto-phenylpyruvate  (intracellular)
   Genes: CDHC01_0178 or CDHC01_1503 or CDHC01_1617
   KEGG R00688

14. chorismate pyruvate-lyase (amino-accepting; anthranilate-forming), EC 4.1.3.27
   H(+) + anthranilate + H2O + pyruvate ⇌ NH4(+) + chorismate(2-)  (intracellular)
   Genes: CDHC01_2232 or CDHC01_2233
   KEGG R00985

15. 5-O-(1-Carboxyvinyl)-3-phosphoshikimate phosphate-lyase (chorismate-forming), EC 4.2.3.5
   chorismate(2-) + phosphate ⇌ 5-O-(1-carboxylatovinyl)-3-phosphonatoshikimate  (intracellular)
   Genes: CDHC01_1271 or MetaCyc_GHQ6_1305_MONOMER
   KEGG R01714

16. Phosphoenolpyruvate:3-phosphoshikimate 5-O-(1-carboxyvinyl)-transferase, EC 2.5.1.19
   3-phosphoshikimate + phosphoenolpyruvate ⇌ 5-O-(1-carboxylatovinyl)-3-phosphonatoshikimate + phosphate  (intracellular)
   Genes: CDHC01_0644 or MetaCyc_GHQ6_662_MONOMER
   KEGG R03460

17. Chorismate pyruvate-lyase (amino-accepting), EC 4.1.3.27
   H(+) + anthranilate + pyruvate + L-glutamate ⇌ chorismate(2-) + L-glutamine zwitterion  (intracellular)
   Genes: CDHC01_2232 or CDHC01_2233 or MetaCyc_GHQ6_2294_MONOMER
   KEGG R00986

18. Chorismate pyruvatemutase, EC 5.4.99.5
   chorismate(2-) ⇌ prephenate  (intracellular)
   Genes: CDHC01_0747 or MetaCyc_GHQ6_770_MONOMER
   KEGG R01715

19. L-Phenylalanine:oxygen oxidoreductase (deaminating), EC 1.4.3.2
   H2O + dioxygen + L-phenylalanine ⇌ NH4(+) + keto-phenylpyruvate + hydrogen peroxide  (intracellular)
   Genes: CDHC01_0178 or CDHC01_1503 or CDHC01_1617
   KEGG R00689

20. L-Tyrosine:oxygen oxidoreductase (deaminating), EC 1.4.3.2
   H(+) + H2O + dioxygen + L-tyrosine zwitterion ⇌ H(+) + NH4(+) + 3-(4-hydroxyphenyl)pyruvate + hydrogen peroxide  (intracellular)
   Genes: CDHC01_0178 or CDHC01_1503 or CDHC01_1617
   KEGG R00729

21. L-tyrosine:pyruvate aminotransferase, EC 2.6.1.58
   pyruvate + L-tyrosine zwitterion ⇌ 3-(4-hydroxyphenyl)pyruvate + L-alanine zwitterion  (intracellular)
   Genes: CDHC01_0178 or CDHC01_1503 or CDHC01_1617
   KEGG R09254

22. L-phenylalanine:pyruvate aminotransferase, EC 2.6.1.58
   pyruvate + L-phenylalanine ⇌ keto-phenylpyruvate + L-alanine zwitterion  (intracellular)
   Genes: CDHC01_0178 or CDHC01_1503 or CDHC01_1617
   KEGG R00692

23. L-Phenylalanine:2-oxoglutarate aminotransferase, EC 2.6.1.1, 2.6.1.24, 2.6.1.42, 2.6.1.5, 2.6.1.57, 2.6.1.58, 2.6.1.60, 2.6.1.7, 2.6.1.9
   2-oxoglutarate + L-phenylalanine ⇌ keto-phenylpyruvate + L-glutamate  (intracellular)
   Genes: CDHC01_0178 or CDHC01_1503 or CDHC01_1617 or MetaCyc_GHQ6_224_MONOMER or MetaCyc_GHQ6_1899_MONOMER
   KEGG R00694

24. L-serine hydro-lyase (adding indole; L-tryptophan-forming), EC 4.2.1.122, 4.2.1.20
   H2O + L-tryptophan zwitterion ⇌ indole + L-serine  (intracellular)
   Genes: CDHC01_2231 or CDHC01_2239 or CDHC01_2240 or MetaCyc_GHQ6_2293_MONOMER or MetaCyc_GHQ6_2301_MONOMER
   KEGG R00674

25. Phosphoenolpyruvate:D-erythrose-4-phosphate C-(1-carboxyvinyl)transferase (phosphate hydrolysing, 2-carboxy-2-oxoethyl-forming), EC 2.5.1.54, 4.1.2.15
   H2O + D-erythrose 4-phosphate(2-) + phosphoenolpyruvate ⇌ 7-phospho-2-dehydro-3-deoxy-D-arabino-heptonate + phosphate  (intracellular)
   Genes: CDHC01_1553 or MetaCyc_GHQ6_1590_MONOMER
   KEGG R01826

26. 2-Dehydro-3-deoxy-D-arabino-heptonate 7-phosphate phosphate-lyase (cyclyzing), EC 4.2.3.4, 4.6.1.3
   (-)-3-dehydroquinate + phosphate ⇌ 7-phospho-2-dehydro-3-deoxy-D-arabino-heptonate  (intracellular)
   Genes: CDHC01_1269 or MetaCyc_GHQ6_1303_MONOMER
   KEGG R03083

27. N-(5-Phospho-D-ribosyl)anthranilate:pyrophosphate phosphoribosyl-transferase, EC 2.4.2.18
   anthranilate + 5-phosphoribosyl diphosphate ⇌ diphosphate(3-) + N-(5-phosphonato-beta-D-ribosyl)anthranilate  (intracellular)
   Genes: CDHC01_2234 or MetaCyc_GHQ6_2295_MONOMER or MetaCyc_GHQ6_2296_MONOMER
   KEGG R01073

28. N-(5-Phospho-beta-D-ribosyl)anthranilate ketol-isomerase, EC 5.3.1.24
   N-(5-phosphonato-beta-D-ribosyl)anthranilate ⇌ 1-(2-carboxylatophenylamino)-1-deoxy-D-ribulose 5-phosphate(3-)  (intracellular)
   Genes: CDHC01_1498 or CDHC01_2235 or MetaCyc_GHQ6_2297_MONOMER
   KEGG R03509

29. 3-Dehydroquinate hydro-lyase, EC 4.2.1.10
   H2O + 3-Dehydroshikimate ⇌ (-)-3-dehydroquinate  (intracellular)
   Genes: CDHC01_1268 or MetaCyc_GHQ6_1302_MONOMER
   KEGG R03084

Genes: CDHC01_2231, CDHC01_2239, CDHC01_2240, MetaCyc_GHQ6_2293_MONOMER, MetaCyc_GHQ6_2301_MONOMER, CDHC01_0178, CDHC01_1503, CDHC01_1617, MetaCyc_GHQ6_224_MONOMER, MetaCyc_GHQ6_1899_MONOMER, CDHC01_1553, MetaCyc_GHQ6_1590_MONOMER, CDHC01_1271, MetaCyc_GHQ6_1305_MONOMER, MetaCyc_GHQ6_2302_MONOMER, CDHC01_1493, CDHC01_2235, MetaCyc_GHQ6_1530_MONOMER, MetaCyc_GHQ6_2297_MONOMER, CDHC01_1498, CDHC01_2234, MetaCyc_GHQ6_2295_MONOMER, MetaCyc_GHQ6_2296_MONOMER, CDHC01_2232, CDHC01_2233, MetaCyc_GHQ6_2294_MONOMER, CDHC01_0747, MetaCyc_GHQ6_770_MONOMER, CDHC01_2136, MetaCyc_GHQ6_2195_MONOMER, CDHC01_0200, MetaCyc_GHQ6_210_MONOMER, CDHC01_0644, MetaCyc_GHQ6_662_MONOMER, CDHC01_1270, MetaCyc_GHQ6_1304_MONOMER, CDHC01_0915, CDHC01_1272, MetaCyc_GHQ6_939_MONOMER, MetaCyc_GHQ6_1306_MONOMER, CDHC01_1268, MetaCyc_GHQ6_1302_MONOMER, CDHC01_1269, MetaCyc_GHQ6_1303_MONOMER